Cardiolipin Biosynthesis CL(14:0/14:0/15:0/18:3(9Z,12Z,15Z)) (SMP0096200, PW097223)

Organism: Drosophila melanogaster
Category: Metabolite Pathway / Metabolic

Description
Cardiolipin (CL) is an important component of the inner mitochondrial membrane where it constitutes about 20% of the total lipid composition. It is essential for the optimal function of numerous enzymes that are involved in mitochondrial energy metabolism (Wikipedia). Cardiolipin biosynthesis occurs mainly in the mitochondria, but there also exists an alternative synthesis route for CDP-diacylglycerol that takes place in the endoplasmic reticulum. This second route may supplement this pathway. All membrane-localized enzymes are coloured dark green in the image. First, dihydroxyacetone phosphate (or glycerone phosphate) from glycolysis is used by the cytosolic enzyme glycerol-3-phosphate dehydrogenase [NAD(+)] to synthesize sn-glycerol 3-phosphate. Second, the mitochondrial outer membrane enzyme glycerol-3-phosphate acyltransferase esterifies an acyl-group to the sn-1 position of sn-glycerol 3-phosphate to form 1-acyl-sn-glycerol 3-phosphate (lysophosphatidic acid or LPA). Third, the enzyme 1-acyl-sn-glycerol-3-phosphate acyltransferase converts LPA into phosphatidic acid (PA or 1,2-diacyl-sn-glycerol 3-phosphate) by esterifying an acyl-group to the sn-2 position of the glycerol backbone. PA is then transferred to the inner mitochondrial membrane to continue cardiolipin synthesis. Fourth, magnesium-dependent phosphatidate cytidylyltransferase catalyzes the conversion of PA into CDP-diacylglycerol. Fifth, CDP-diacylglycerol--glycerol-3-phosphate 3-phosphatidyltransferase synthesizes phosphatidylglycerophosphate (PGP). Sixth, phosphatidylglycerophosphatase and protein-tyrosine phosphatase dephosphorylates PGP to form phosphatidylglycerol (PG). Last, cardiolipin synthase catalyzes the synthesis of cardiolipin by transferring a phosphatidyl group from a second CDP-diacylglycerol to PG. It requires a divalent metal cation cofactor.

Proteins
Phosphatidate cytidylyltransferase (CdsA-RA, B6IDT4); BcDNA.GH07066 (mino, Q9Y137); 1-acyl-sn-glycerol-3-phosphate acyltransferase (Agpat1, Q9VYJ4); Glycerol-3-phosphate dehydrogenase [NAD(+)], cytoplasmic (Gpdh, Q9VML0); CDP-diacylglycerol--glycerol-3-phosphate 3-phosphatidyltransferase (PL D, Q9VE36); Phosphatidylglycerophosphatase and protein-tyrosine phosphatase 1 (PTPMT1, Q9VCI6); Probable cardiolipin synthase (CMP-forming) (CLS, Q9VBN4)

Metabolites
CDP-DG(14:0/14:0); CDP-DG(15:0/18:3(9Z,12Z,15Z)); CL(14:0/14:0/15:0/18:3(9Z,12Z,15Z)); Coenzyme A; Cytidine monophosphate; Cytidine triphosphate; Dihydroxyacetone phosphate; Glycerol 3-phosphate; Hydrogen Ion; LPA(14:0/0:0); NAD; NADH; PA(14:0/14:0); PG(14:0/14:0); PGP(14:0/14:0); Phosphate; Pyrophosphate; Tetradecanoyl-CoA; Water

Reactions and transport
1. NADH + Dihydroxyacetone phosphate + Hydrogen Ion => NAD + Glycerol 3-phosphate; enzyme: Glycerol-3-phosphate dehydrogenase [NAD(+)], cytoplasmic (Gpdh)
2. Tetradecanoyl-CoA + Glycerol 3-phosphate => Coenzyme A + LPA(14:0/0:0); enzyme: BcDNA.GH07066 (mino)
3. LPA(14:0/0:0) + Tetradecanoyl-CoA => Coenzyme A + PA(14:0/14:0); enzyme: 1-acyl-sn-glycerol-3-phosphate acyltransferase (Agpat1)
4. Transport: PA(14:0/14:0) [Mitochondrial Outer Membrane] => PA(14:0/14:0) [Mitochondrial Inner Membrane]
5. PA(14:0/14:0) + Cytidine triphosphate => CDP-DG(14:0/14:0) + Pyrophosphate; enzyme: Phosphatidate cytidylyltransferase (CdsA-RA); EC 2.7.7.41
6. CDP-DG(14:0/14:0) + Glycerol 3-phosphate => Cytidine monophosphate + PGP(14:0/14:0); enzyme: CDP-diacylglycerol--glycerol-3-phosphate 3-phosphatidyltransferase (PL D); EC 2.7.8.5
7. Water + PGP(14:0/14:0) => PG(14:0/14:0) + Phosphate; enzyme: Phosphatidylglycerophosphatase and protein-tyrosine phosphatase 1 (PTPMT1)
8. CDP-DG(15:0/18:3(9Z,12Z,15Z)) + PG(14:0/14:0) => Cytidine monophosphate + CL(14:0/14:0/15:0/18:3(9Z,12Z,15Z)); enzyme: Probable cardiolipin synthase (CMP-forming) (CLS)

Linked pathways
Glycolysis via Dihydroxyacetone phosphate

References
PMID 21676256, PMID 22409430, PMID 21985965, PMID 10731132, PMID 12537568, PMID 12537572